One subsystem of tarmodooiiiuuu (hongzhonglu/AlphaGEM), a genome-scale metabolic model of Saccharomyces cerevisiae S288C: 30 reactions and 20 genes.

1. aspartate kinase, EC 2.7.2.4
   ATP + L-aspartate → 4-phospho-L-aspartate + ADP  (cytosol)
   Genes: O60163
   Evidence: PMID 9315655
   KEGG R00480; MetaNetX MNXR96085

2. aspartate-semialdehyde dehydrogenase, EC 1.2.1.11
   4-phospho-L-aspartate + H+ + NADPH → L-aspartate 4-semialdehyde + NADP(+) + phosphate  (cytosol)
   Genes: P78780
   Evidence: PMID 2570346
   KEGG R02291; MetaNetX MNXR96039

3. homoserine dehydrogenase (NADH), EC 1.1.1.3
   H+ + L-aspartate 4-semialdehyde + NADH → L-homoserine + NAD  (cytosol)
   Genes: O94671
   Evidence: PMID 8500624, 11341914
   KEGG R01775; MetaNetX MNXR100734

4. homoserine kinase, EC 2.7.1.39
   ATP + L-homoserine → ADP + H+ + O-phospho-L-homoserine  (cytosol)
   Genes: O43056
   Evidence: PMID 8973190
   KEGG R01771; MetaNetX MNXR100737

5. threonine synthase, EC 4.2.3.1
   H2O + O-phospho-L-homoserine → L-threonine + phosphate  (cytosol)
   Genes: Q42598
   Evidence: PMID 8082795
   KEGG R01466; MetaNetX MNXR104846

6. threonine aldolase, EC 4.1.2.48
   L-threonine → acetaldehyde + L-glycine  (cytosol)
   Genes: O13940
   Evidence: PMID 9151955
   KEGG R00751; MetaNetX MNXR104833

7. glycine hydroxymethyltransferase, EC 2.1.2.1
   L-serine + THF ⇌ 5,10-methylenetetrahydrofolate + H2O + L-glycine  (cytosol)
   Genes: O13972
   Evidence: PMID 8852837
   KEGG R00945; MetaNetX MNXR100142
   Note: alternative MetaNetX ID MNXR124474 (PR #220)

8. homoserine dehydrogenase (NADP), EC 1.1.1.3
   H+ + L-aspartate 4-semialdehyde + NADPH → L-homoserine + NADP(+)  (cytosol)
   Genes: O94671
   Evidence: PMID 8500624
   KEGG R01775; MetaNetX MNXR100734

9. L-allo-threonine dehydrogenase, EC 1.1.1.381
   L-allothreonine + NADP(+) ⇌ H+ + L-2-amino-3-oxobutanoate + NADPH  (cytosol)
   Genes: Q9P7B4
   Evidence: PMID 12535615
   KEGG R10851; MetaNetX MNXR96121

10. glycine C-acetyltransferase
   coenzyme A + L-2-amino-3-oxobutanoate → acetyl-CoA + L-glycine  (cytosol)
   Evidence: PMID 3086094
   KEGG R00371; MetaNetX MNXR100313

11. L-2-amino-3-oxobutanoate decarboxylation (spontaneous)
   H+ + L-2-amino-3-oxobutanoate → aminoacetone + carbon dioxide  (cytosol)
   KEGG R03758; MetaNetX MNXR95851

12. Aminoacetone:oxygen oxidoreductase(deaminating)(flavin-containing)
   aminoacetone + H2O + oxygen → ammonium + hydrogen peroxide + methylglyoxal  (cytosol)
   Evidence: PMID 3086094
   KEGG R02529; MetaNetX MNXR95149

13. L-serine dehydrogenase, EC 1.1.1.381
   L-serine + NADP(+) → H+ + L-alpha-formylglycine + NADPH  (cytosol)
   Genes: Q9P7B4
   Evidence: PMID 12535615
   KEGG R06126; MetaNetX MNXR101242

14. glycine hydroxymethyltransferase, EC 2.1.2.1
   L-serine + THF ⇌ 5,10-methylenetetrahydrofolate + H2O + L-glycine  (mitochondrion)
   Genes: Q10104
   Evidence: PMID 22672422, 8852837
   KEGG R00945; MetaNetX MNXR100142
   Note: alternative MetaNetX ID MNXR124474 (PR #220)

15. glycine cleavage system, EC 1.4.4.2, 1.8.1.4, 2.1.2.10
   L-glycine + NAD + THF → 5,10-methylenetetrahydrofolate + ammonium + carbon dioxide + NADH  (mitochondrion)
   Genes: Q9HDV9 and O14110 and O00087 and Q09785

16. glycine-cleavage complex (lipoamide), EC 1.4.4.2, 1.8.1.4, 2.1.2.10
   H+ + L-glycine + lipoamide → carbon dioxide + S(8)-aminomethyldihydrolipoamide  (mitochondrion)
   Genes: Q9HDV9 and O14110 and O00087 and Q09785
   MetaNetX MNXR100065

17. glycine-cleavage system (lipoamide), EC 1.4.4.2, 1.8.1.4, 2.1.2.10
   S(8)-aminomethyldihydrolipoamide + THF → 5,10-methylenetetrahydrofolate + ammonium + dihydrolipoamide  (mitochondrion)
   Genes: Q9HDV9 and O14110 and O00087 and Q09785

18. glycine-cleavage complex (lipoamide), EC 1.2.4.2, 1.4.4.2, 1.8.1.4, 2.1.2.10, 2.3.1.61
   dihydrolipoamide + NAD → H+ + lipoamide + NADH  (mitochondrion)
   Genes: (Q9HDV9 and O14110 and O00087 and Q09785) or (O94681 and O00087 and O74378)
   KEGG R01698; MetaNetX MNXR100066

19. glycine-cleavage complex (lipoylprotein), EC 1.4.4.2, 1.8.1.4, 2.1.2.10
   L-glycine + lipoylprotein → carbon dioxide + S(8)-aminomethyldihydrolipoylprotein  (mitochondrion)
   Genes: Q9HDV9 and O14110 and O00087 and Q09785
   KEGG R03425; MetaNetX MNXR100067
   Note: model.S(606,395) curated (PR #222)

20. glycine-cleavage complex (lipoylprotein), EC 1.4.4.2, 1.8.1.4, 2.1.2.10
   H+ + S(8)-aminomethyldihydrolipoylprotein + THF → 5,10-methylenetetrahydrofolate + ammonium + dihydrolipoylprotein  (mitochondrion)
   Genes: Q9HDV9 and O14110 and O00087 and Q09785
   KEGG R04125; MetaNetX MNXR100068
   Note: MetaNetX ID curated (PR #220) | KEGG ID curated (PR #220) | model.S(606,396) curated (PR #222)

21. glycine-cleavage complex (lipoylprotein), EC 1.4.4.2, 1.8.1.4, 2.1.2.10
   dihydrolipoylprotein + NAD → H+ + lipoylprotein + NADH  (mitochondrion)
   Genes: Q9HDV9 and O14110 and O00087 and Q09785
   KEGG R03815; MetaNetX MNXR100069

22. L-allo-threonine aldolase, EC 4.1.2.48
   L-allothreonine → acetaldehyde + L-glycine  (cytosol)
   Genes: O13940
   Evidence: PMID 9151955
   KEGG R06171; MetaNetX MNXR104834

23. L-threonine deaminase, EC 4.3.1.19
   L-threonine → 2-oxobutanoate + ammonium  (mitochondrion)
   Genes: O94634
   Evidence: PMID 3289762
   KEGG R00996; MetaNetX MNXR104714

24. phosphoglycerate dehydrogenase, EC 1.1.1.399, 1.1.1.95
   3-phosphonato-D-glycerate(3-) + NAD → 3-phospho-hydroxypyruvate + H+ + NADH  (cytosol)
   Genes: P87228
   Evidence: PMID 12525494
   KEGG R01513; MetaNetX MNXR102527

25. phosphoserine transaminase, EC 2.6.1.52
   3-phospho-hydroxypyruvate + L-glutamate → 2-oxoglutarate + 3-phospho-serine  (cytosol)
   Genes: Q10349
   Evidence: PMID 8017107
   KEGG R04173; MetaNetX MNXR103225

26. phosphoglycerate dehydrogenase, EC 1.1.1.95
   NAD + 2-hydroxyglutarate ⇌ 2-oxoglutarate + H+ + NADH  (cytosol)
   Genes: P87228
   KEGG R08198; MetaNetX MNXR111769
   Note: metabolites observed in metabolomics data (PR #156)

27. phosphoserine phosphatase (L-serine), EC 3.1.3.3
   3-phospho-serine + H2O → L-serine + phosphate  (cytosol)
   Genes: O74382
   Evidence: PMID 1326413
   KEGG R00582; MetaNetX MNXR103260

28. acid phosphatase / phosphotransferase, EC 3.1.3.-
   H2O + O-phospho-L-threonine → L-threonine + phosphate  (cytosol)
   MetaNetX MNXR103332
   Note: added after the Biolog update (PR #149); rhea:30579;O-phospho-L-threonine_P Source

29. D-O-Phosphoserine phosphohydrolase, EC 3.1.3.3
   H2O + O-phosphonatooxy-D-serine(2-) ⇌ phosphate + D-Serine  (cytosol)
   KEGG R02853; MetaNetX MNXR103265
   Note: added after the Biolog update (PR #149); rhea:24873;O-phosphonatooxy-D-serine(2-)_P Source

30. D-serine ammonia-lyase, EC 4.3.1.18
   D-Serine → ammonium + pyruvate  (cytosol)
   Genes: Q9US35
   KEGG R00221; MetaNetX MNXR104338
   Note: added after new annotation (PR #142) | rxnDirection curated (PR #227)

Subsystem: Glycine, serine and threonine metabolism